model_lipids_cyano_yo (Apolinario8/UC_projeto): BOIMMG (MGDG)
Organism: an organism or community that the file does not name
16 reactions.

- 1,2-dihexadecanoyl-sn-glycerol + UDP-alpha-D-galactose → 1,2-dihexadecanoyl-3-beta-D-galactosyl-sn-glycerol + UDP + H+ in the cytop. UDP-alpha-D-galactose + 1,2-dihexadecanoyl-sn-glycerol => 1,2-dihexadecanoyl-3-beta-D-galactosyl-sn-glycerol + H+ + UDP (EC 2.4.1.46), no gene assigned.
- 1-(9Z,12Z-octadecadienoyl)-2-hexadecanoyl-sn-glycerol + UDP-alpha-D-galactose → 1-(9Z,12Z-octadecadienoyl)-2-hexadecanoyl-3-O-?-D-galactosyl-sn-glycerol + UDP + H+ in the cytop. UDP-alpha-D-galactose + 1-(9Z,12Z-octadecadienoyl)-2-hexadecanoyl-sn-glycerol => 1-(9Z,12Z-octadecadienoy)-2-hexadecanoyl-3-O-?-D-galactosyl-sn-glycerol + H+ + UDP (EC 2.4.1.46), no gene assigned.
- 1-(9Z,12Z-octadecadienoyl)-2-hexadecanoyl-3-O-?-D-galactosyl-sn-glycerol + Reduced ferredoxin + Oxygen + 2 H+ → Monogalactosyldiacylglycerol (1-(9Z,12Z)-octadecadienoyl,2-(7Z)-hexadecenoyl, 18:2(9Z,12Z)/16:1(7Z)) + 2 H2O + Oxidized ferredoxin in the cytop. 1-(9Z,12Z-octadecadienoy)-2-hexadecanoyl-3-O-?-D-galactosyl-sn-glycerol + Oxygen + 2 H+ + Reduced ferredoxin => Monogalactosyldiacylglycerol (1-(9Z,12Z)-octadecadienoyl,2-(7Z)-hexadecenoyl, 18:2(9Z,12Z)/16:1(7Z)) + 2 H2O + Oxidized ferredoxin (EC 2.3.1.23), no gene assigned.
- Monogalactosyldiacylglycerol (1-(9Z,12Z)-octadecadienoyl,2-(7Z)-hexadecenoyl, 18:2(9Z,12Z)/16:1(7Z)) + Reduced ferredoxin + Oxygen + 2 H+ → 1-(9Z,12Z-octadecadienoyl)-2-(7Z,10Z-hexadecadienoyl)-3-beta-D-galactosyl-sn-glycerol + 2 H2O + Oxidized ferredoxin in the cytop. Monogalactosyldiacylglycerol (1-(9Z,12Z)-octadecadienoyl,2-(7Z)-hexadecenoyl, 18:2(9Z,12Z)/16:1(7Z)) + Oxygen + 2 H+ + Reduced ferredoxin => Monogalactosyldiacylglycerol (1-(9Z,12Z)-octadecadienoyl,2-(7Z,10Z)-hexadecadienoyl, 18:2(9Z,12Z)/16:2(7Z,10Z)) + 2 H2O + Oxidized ferredoxin (EC 2.3.1.23), no gene assigned.
- 1-(9Z,12Z-octadecadienoyl)-2-(7Z,10Z-hexadecadienoyl)-3-beta-D-galactosyl-sn-glycerol + Reduced ferredoxin + Oxygen + 2 H+ → Monogalactosyldiacylglycerol (1-(9Z,12Z)-octadecadienoyl,2-(4Z,7Z,10Z)-hexadecatrienoyl, 18:2(9Z,12Z)/16:3(4Z,7Z,10Z)) + 2 H2O + Oxidized ferredoxin in the cytop. Monogalactosyldiacylglycerol (1-(9Z,12Z)-octadecadienoyl,2-(7Z,10Z)-hexadecadienoyl, 18:2(9Z,12Z)/16:2(7Z,10Z)) + Oxygen + 2 H+ + Reduced ferredoxin => Monogalactosyldiacylglycerol (1-(9Z,12Z)-octadecadienoyl,2-(4Z,7Z,10Z)-hexadecatrienoyl, 18:2(9Z,12Z)/16:3(4Z,7Z,10Z)) + 2 H2O + Oxidized ferredoxin (EC 1.14.19.31), no gene assigned.
- Monogalactosyldiacylglycerol (1-(9Z,12Z)-octadecadienoyl,2-(4Z,7Z,10Z)-hexadecatrienoyl, 18:2(9Z,12Z)/16:3(4Z,7Z,10Z)) + Reduced ferredoxin + Oxygen + 2 H+ → 1-(9Z,12Z-octadecadienoyl)-2-(4Z,7Z,10Z,13Z-hexadecatetraenoyl)-3-beta-D-galactosyl-sn-glycerol + 2 H2O + Oxidized ferredoxin in the cytop. Monogalactosyldiacylglycerol (1-(9Z,12Z)-octadecadienoyl,2-(4Z,7Z,10Z)-hexadecatrienoyl, 18:2(9Z,12Z)/16:3(4Z,7Z,10Z)) + Oxygen + 2 H+ + Reduced ferredoxin => Monogalactosyldiacylglycerol (1-(9Z,12Z)-octadecadienoyl,2-(4Z,7Z,10Z,13Z)-hexadecatetraenoyl, 18:2(9Z,12Z)/16:4(4Z,7Z,10Z,13Z)) + 2 H2O + Oxidized ferredoxin (EC 2.3.1.23), no gene assigned.
- 1-(9Z,12Z-octadecadienoyl)-2-(7Z,10Z-hexadecadienoyl)-3-beta-D-galactosyl-sn-glycerol + Reduced ferredoxin + Oxygen + 2 H+ → 1-(9Z,12Z,15Z-octadecatrienoyl)-2-(7Z,10Z-hexadecadienoyl)-3-beta-D-galactosyl-sn-glycerol + 2 H2O + Oxidized ferredoxin in the cytop. Monogalactosyldiacylglycerol (1-(9Z,12Z)-octadecadienoyl,2-(7Z,10Z)-hexadecadienoyl, 18:2(9Z,12Z)/16:2(7Z,10Z)) + Oxygen + 2 H+ + Reduced ferredoxin => Monogalactosyldiacylglycerol (1-(9Z,12Z,15Z)-octadecatrienoyl,2-(7Z,10Z)-hexadecadienoyl, 18:3(9Z,12Z,15Z)/16:2(7Z,10Z)) + 2 H2O + Oxidized ferredoxin (EC 2.3.1.23), no gene assigned.
- 1-(9Z,12Z,15Z-octadecatrienoyl)-2-(7Z,10Z-hexadecadienoyl)-3-beta-D-galactosyl-sn-glycerol + Reduced ferredoxin + Oxygen + 2 H+ → Monogalactosyldiacylglycerol (1-(9Z,12Z,15Z)-octadecatrienoyl,2-(4Z,7Z,10Z)-hexadecatrienoyl, 18:3(9Z,12Z,15Z)/16:3(4Z,7Z,10Z)) + 2 H2O + Oxidized ferredoxin in the cytop. Monogalactosyldiacylglycerol (1-(9Z,12Z,15Z)-octadecatrienoyl,2-(7Z,10Z)-hexadecadienoyl, 18:3(9Z,12Z,15Z)/16:2(7Z,10Z)) + Oxygen + 2 H+ + Reduced ferredoxin => Monogalactosyldiacylglycerol (1-(9Z,12Z,15Z)-octadecatrienoyl,2-(4Z,7Z,10Z)-hexadecatrienoyl, 18:3(9Z,12Z,15Z)/16:3(4Z,7Z,10Z)) + 2 H2O + Oxidized ferredoxin (EC 1.14.19.31), no gene assigned.
- Monogalactosyldiacylglycerol (1-(9Z,12Z,15Z)-octadecatrienoyl,2-(4Z,7Z,10Z)-hexadecatrienoyl, 18:3(9Z,12Z,15Z)/16:3(4Z,7Z,10Z)) + Reduced ferredoxin + Oxygen + 2 H+ → 1-(9Z,12Z,15Z-octadecatrienoyl)-2-(4Z,7Z,10Z,13Z-hexadecatetraenoyl)-3-beta-D-galactosyl-sn-glycerol + 2 H2O + Oxidized ferredoxin in the cytop. Monogalactosyldiacylglycerol (1-(9Z,12Z,15Z)-octadecatrienoyl,2-(4Z,7Z,10Z)-hexadecatrienoyl, 18:3(9Z,12Z,15Z)/16:3(4Z,7Z,10Z)) + Oxygen + 2 H+ + Reduced ferredoxin => Monogalactosyldiacylglycerol (1-(9Z,12Z,15Z)-octadecatrienoyl,2-(4Z,7Z,10Z,13Z)-hexadecatetraenoyl, 18:3(9Z,12Z,15Z)/16:4(4Z,7Z,10Z,13Z)) + 2 H2O + Oxidized ferredoxin (EC 1.14.19.31), no gene assigned.
- 1-(9Z,12Z-octadecadienoyl)-2-(7Z,10Z-hexadecadienoyl)-3-beta-D-galactosyl-sn-glycerol + Reduced ferredoxin + Oxygen + 2 H+ → Monogalactosyldiacylglycerol (1-(9Z,12Z)-octadecadienoyl,2-(7Z,10Z,13Z)-hexadecatrienoyl, 18:2(9Z,12Z)/16:3(7Z,10Z,13Z)) + 2 H2O + Oxidized ferredoxin in the cytop. Monogalactosyldiacylglycerol (1-(9Z,12Z)-octadecadienoyl,2-(7Z,10Z)-hexadecadienoyl, 18:2(9Z,12Z)/16:2(7Z,10Z)) + Oxygen + 2 H+ + Reduced ferredoxin => Monogalactosyldiacylglycerol (1-(9Z,12Z)-octadecadienoyl,2-(7Z,10Z,13Z)-hexadecatrienoyl, 18:2(9Z,12Z)/16:3(7Z,10Z,13Z)) + 2 H2O + Oxidized ferredoxin (EC 2.3.1.23), no gene assigned.
- Monogalactosyldiacylglycerol (1-(9Z,12Z)-octadecadienoyl,2-(7Z,10Z,13Z)-hexadecatrienoyl, 18:2(9Z,12Z)/16:3(7Z,10Z,13Z)) + Reduced ferredoxin + Oxygen + 2 H+ → 1-(9Z,12Z-octadecadienoyl)-2-(4Z,7Z,10Z,13Z-hexadecatetraenoyl)-3-beta-D-galactosyl-sn-glycerol + 2 H2O + Oxidized ferredoxin in the cytop. Monogalactosyldiacylglycerol (1-(9Z,12Z)-octadecadienoyl,2-(7Z,10Z,13Z)-hexadecatrienoyl, 18:2(9Z,12Z)/16:3(7Z,10Z,13Z)) + Oxygen + 2 H+ + Reduced ferredoxin => Monogalactosyldiacylglycerol (1-(9Z,12Z)-octadecadienoyl,2-(4Z,7Z,10Z,13Z)-hexadecatetraenoyl, 18:2(9Z,12Z)/16:4(4Z,7Z,10Z,13Z)) + 2 H2O + Oxidized ferredoxin (EC 2.3.1.23), no gene assigned.
- 1-(9Z-octadecenoyl)-2-hexadecanoyl-sn-glycerol + UDP-alpha-D-galactose → 1-(9Z-octadecenoyl)-2-hexadecanoyl-3-O-beta-D-galactosyl-sn-glycerol + UDP + H+ in the cytop. UDP-alpha-D-galactose + 1-(9Z-octadecenoyl)-2-hexadecanoyl-sn-glycerol => 1-(9Z-octadecenoyl)-2-hexadecanoyl-3-O-?-D-galactosyl-sn-glycerol + H+ + UDP (EC 2.4.1.46), no gene assigned.
- 1-(9Z-octadecenoyl)-2-hexadecanoyl-3-O-beta-D-galactosyl-sn-glycerol + Reduced ferredoxin + Oxygen + 2 H+ → 1-(9Z,12Z-octadecadienoyl)-2-hexadecanoyl-3-O-?-D-galactosyl-sn-glycerol + 2 H2O + Oxidized ferredoxin in the cytop. 1-(9Z-octadecenoyl)-2-hexadecanoyl-3-O-?-D-galactosyl-sn-glycerol + Oxygen + 2 H+ + Reduced ferredoxin => 1-(9Z,12Z-octadecadienoy)-2-hexadecanoyl-3-O-?-D-galactosyl-sn-glycerol + 2 H2O + Oxidized ferredoxin (EC 1.14.19.23), no gene assigned.
- 1-(9Z-octadecenoyl)-2-hexadecanoyl-3-O-beta-D-galactosyl-sn-glycerol + Reduced ferredoxin + Oxygen + 2 H+ → Monogalactosyldiacylglycerol (1-(9Z)-octadecenoyl,2-(7Z)-hexadecenoyl, 18:1(9Z)/16:1(7Z)) + 2 H2O + Oxidized ferredoxin in the cytop. 1-(9Z-octadecenoyl)-2-hexadecanoyl-3-O-?-D-galactosyl-sn-glycerol + Oxygen + 2 H+ + Reduced ferredoxin => Monogalactosyldiacylglycerol (1-(9Z)-octadecenoyl,2-(7Z)-hexadecenoyl, 18:1(9Z)/16:1(7Z)) + 2 H2O + Oxidized ferredoxin (EC 1.14.19.47), no gene assigned.
- Monogalactosyldiacylglycerol (1-(9Z)-octadecenoyl,2-(7Z)-hexadecenoyl, 18:1(9Z)/16:1(7Z)) + Reduced ferredoxin + Oxygen + 2 H+ → 1-(9Z-octadecenoyl)-2-(7Z,10Z-hexadecadienoyl)-3-beta-D-galactosyl-sn-glycerol + Oxidized ferredoxin + 2 H2O in the cytop. Monogalactosyldiacylglycerol (1-(9Z)-octadecenoyl,2-(7Z)-hexadecenoyl, 18:1(9Z)/16:1(7Z)) + Oxygen + 2 H+ + Reduced ferredoxin => 1-(9Z-octadecenoyl)-2-(7Z,10Z-hexadecadienoyl)-3-beta-D-galactosyl-sn-glycerol + 2 H2O + Oxidized ferredoxin (EC 1.14.19.31), no gene assigned.
- 1-(9Z-octadecenoyl)-2-(7Z,10Z-hexadecadienoyl)-3-beta-D-galactosyl-sn-glycerol + Reduced ferredoxin + Oxygen + 2 H+ → Monogalactosyldiacylglycerol (1-(9Z)-octadecenoyl,2-(7Z,10Z,13Z)-hexadecatrienoyl, 18:1(9Z)/16:3(7Z,10Z,13Z)) + 2 H2O + Oxidized ferredoxin in the cytop. 1-(9Z-octadecenoyl)-2-(7Z,10Z-hexadecadienoyl)-3-beta-D-galactosyl-sn-glycerol + Oxygen + 2 H+ + Reduced ferredoxin => Monogalactosyldiacylglycerol (1-(9Z)-octadecenoyl,2-(7Z,10Z,13Z)-hexadecatrienoyl, 18:1(9Z)/16:3(7Z,10Z,13Z)) + 2 H2O + Oxidized ferredoxin (EC 1.14.19.35), no gene assigned.